AGORA2 Streptococcus mutans N34: Vitamin A metabolism
Organism: Streptococcus mutans N34
4 reactions and 5 genes.

reaction | equation | compartment | EC | gene rule | PMID
Retinol Dehydrogenase (All-Trans) | NAD+ + All-trans-Retinol ⇌ H+ + NADH + All-trans-Retinal | cytosol | 1.1.1.1, 1.1.1.105 | SMU66_RS02950 or SMU66_RS03395 | -
Retinol Isomerase (11-Cis) | All-trans-Retinol ⇌ 11-cis-retinol | cytosol | 5.2.1.7 | tpiA | -
Long-Chain-Alcohol O-Fatty-Acyltransferase | Palmitoyl-CoA (n-C16:0CoA) + 11-cis-retinol ⇌ 11-Cis-Retinyl-Palmitate + CoA | cytosol | 2.3.1.75, 2.3.1.76, 2.3.1.135 | WP_002284685.1 or SMU66_RS03780 | -
Acyl-CoA:retinol O-acyltransferase | Acyl coenzyme A + All-trans-Retinol ⇌ Retinyl Ester + CoA + H+ | cytosol | - | SMU66_RS03780 or WP_002284685.1 | -